Path2Models BMID000000142222: Streptomycin biosynthesis
Organism: Solitalea canadensis (strain ATCC 29591 / DSM 3403 / NBRC 15130 / NCIMB 12057 / USAM 9D)
6 reactions and 7 genes.
The model assigns no subsystems; reactions are grouped by the KEGG pathway of their KEGG reaction, so a group may be only a fragment of its pathway. Arrows are two-way because the pipeline did not curate directions.

- H(+) + beta-D-glucose 6-phosphate(2-) + ADP <=> ATP + D-glucopyranose in the intracellular. ATP:D-glucose 6-phosphotransferase (EC 2.7.1.1, 2.7.1.2), encoded by Solca_2611 or Solca_3284. KEGG R00299.
- H2O + 1D-myo-inositol 3-phosphate(2-) <=> myo-inositol + phosphate in the intracellular. 1D-myo-Inositol 3-phosphate phosphohydrolase (EC 3.1.3.25), encoded by Solca_1717. KEGG R01187.
- H(+) + dTDP-4-dehydro-6-deoxy-L-mannose(2-) + NADPH <=> NADP(+) + dTDP-6-deoxy-beta-L-mannose in the intracellular. dTDP-6-deoxy-L-talose:NADP+ 4-oxidoreductase (EC 1.1.1.133, 1.1.1.134), encoded by Solca_2788. KEGG R02776, R02777.
- dTDP-4-dehydro-6-deoxy-L-mannose(2-) <=> dTDP-4-dehydro-6-deoxy-alpha-D-glucose in the intracellular. dTDP-4-dehydro-6-deoxy-D-glucose 3,5-epimerase (EC 5.1.3.13), encoded by Solca_3349. KEGG R06514.
- H2O + dTDP-4-dehydro-6-deoxy-alpha-D-glucose <=> dTDP-alpha-D-glucose in the intracellular. dTDPglucose 4,6-hydro-lyase (EC 4.2.1.46), encoded by Solca_4480. KEGG R06513.
- H(+) + diphosphate(3-) + dTDP-alpha-D-glucose <=> H(+) + dTTP(3-) + alpha-D-glucose 1-phosphate(2-) in the intracellular. dTTP:alpha-D-glucose-1-phosphate thymidylyltransferase (EC 2.7.7.24, 2.7.7.33), encoded by Solca_4300. KEGG R02328.